AGORA2 Escherichia coli 96 0428: Flavonoid, isoflavonoid, and polyphenol metabolism
Organism: Escherichia coli 96 0428
24 reactions and 21 genes.

1. S-Adenosyl-L-methionine:zymosterol C-methyltransferase (AMZMT)
   S-Adenosyl-L-methionine + zymosterol <-> S-Adenosyl-L-homocysteine + Fecosterol + proton  (cytosol)
   Genes: BE38_RS07450 or WP_000816232.1

2. S-Adenosyl-L-methionine: Cycloartenol Methyltransferase (CARTNLMT)
   S-Adenosyl-L-methionine + Cycloartenol <-> 24-Methylenecycloartanol + S-Adenosyl-L-homocysteine + proton  (cytosol)
   Genes: WP_000816232.1 or BE38_RS07450

3. S-Adenosyl-L-methionine:cytochrome-c-L-lysine N6-methyltransferase (CCLYSMT)
   Protein N6,N6-dimethyl-L-lysine + S-Adenosyl-L-methionine <-> Protein N6,N6,N6-trimethyl-L-lysine + S-Adenosyl-L-homocysteine  (cytosol)
   Genes: BE38_RS10185

4. S-Adenosyl-L-methionine:calmodulin-L-lysine N6-methyltransferase (CLYSMT)
   S-Adenosyl-L-methionine + Calmodulin L-lysine <-> S-Adenosyl-L-homocysteine + Calmodulin N6-methyl-L-lysine + proton  (cytosol)
   Genes: BE38_RS10185

5. S-adenosyl-L-methionine:16-methoxy-2,3-dihydro-3-hydroxytabersonine N-methyltransferase (MDHHTMT)
   16-Methoxy-2,3-dihydro-3-hydroxytabersonine + S-Adenosyl-L-methionine <-> S-Adenosyl-L-homocysteine + Deacetoxyvindoline + proton  (cytosol)
   Genes: BE38_RS22500 or WP_000805473.1

6. S-Adenosyl-L-methionine:5,7,4-trihydroxyflavone 4-O-methyltransferase (SMTHFMT)
   S-Adenosyl-L-methionine + Apigenin <-> Acacetin + S-Adenosyl-L-homocysteine + proton  (cytosol)
   Genes: BE38_RS13605 or WP_000098902.1

7. hydroxycinnamoyl-CoA:anthocyanidin 3,5-diglucoside 5-O-glucoside-6-O-hydroxycinnamoyltransferase (HCCOAHCLT)
   Caffeoyl-CoA + Pelargonidin 3,5-di-beta-D-glucoside <-> Coenzyme A + proton + Pelargonidin 3-glucoside 5-caffeoylglucoside  (cytosol)
   Genes: BE38_RS02665

8. hydroxycinnamoyl-CoA:anthocyanidin 3,5-diglucoside 5-O-glucoside-6-O-hydroxycinnamoyltransferase (HCCOAHCMLT)
   Caffeoyl-CoA + Delphinidin 3,5-diglucoside <-> Coenzyme A + Delphinidin 3-glucoside 5-caffoyl-glucoside + proton  (cytosol)
   Genes: BE38_RS02665

9. hydroxycinnamoyl-CoA:anthocyanidin 3,5-diglucoside 5-O-glucoside-6-O-hydroxycinnamoyltransferase (HCCOAHCT)
   4-coumaroyl-CoA(4-) + Pelargonidin 3,5-di-beta-D-glucoside <-> Pelargonidin 3-O-beta-D-glucoside 5-O-(6-coumaroyl-beta-D-glucoside) + Coenzyme A  (cytosol)
   Genes: BE38_RS02665

10. hydroxycinnamoyl-CoA:anthocyanidin 3,5-diglucoside 5-O-glucoside-6-O-hydroxycinnamoyltransferase (HCLCOAHCT)
   4-coumaroyl-CoA(4-) + Delphinidin 3,5-diglucoside <-> Delphinidin 3-O-beta-D-glucoside 5-O-(6-coumaroyl-beta-D-glucoside) + Coenzyme A  (cytosol)
   Genes: BE38_RS02665

11. hydroxycinnamoyl-CoA:anthocyanidin 3,5-diglucoside 5-O-glucoside-6-O-hydroxycinnamoyltransferase (HCMLCOAHCLT)
   Caffeoyl-CoA + Cyanin <-> Cyanidin 3-glucoside 5-caffeoylglucoside + Coenzyme A + proton  (cytosol)
   Genes: BE38_RS02665

12. hydroxycinnamoyl-CoA:anthocyanidin 3,5-diglucoside 5-O-glucoside-6-O-hydroxycinnamoyltransferase (HCMLCOAHCT)
   4-coumaroyl-CoA(4-) + Cyanin <-> Cyanidin 3-O-beta-D-glucoside 5-O-(6-coumaroyl-beta-D-glucoside) + Coenzyme A  (cytosol)
   Genes: BE38_RS02665

13. Kievitone-hydrate hydro-lyase (KVTNHHL)
   Kievitone hydrate <-> Water + Kievitone  (cytosol)
   Genes: BE38_RS15400

14. 4-Methylumbelliferyl-acetate acylhydrolase (MBFRLAAH)
   4-Methylumbelliferyl acetate + Water <-> Acetate + proton + Hymecromone  (cytosol)
   Genes: BE38_RS20680 or WP_000801803.1

15. Malonyl-CoA:anthranilate N-malonyltransferase (MCOAMT)
   anthranilate + Malonyl-CoA <-> Coenzyme A + N-Malonylanthranilate  (cytosol)
   Genes: BE38_RS22355 or WP_001186649.1

16. (R)-mandelate:NAD+ 2-oxidoreductase (MNDLTOR)
   Nicotinamide adenine dinucleotide + (R)-Mandelate <-> Benzoylformate + proton + Nicotinamide adenine dinucleotide - reduced  (cytosol)
   Genes: BE38_RS04600 or WP_000799956.1

17. Orsellinate carboxy-lyase (OCL)
   proton + Orsellinate <-> Carbon dioxide + Orcinol  (cytosol)
   Genes: WP_000863205.1

18. quercetin:oxygen 2,3-oxidoreductase (decyclizing) (QRCTNOR)
   O2 + Quercetin <-> 2-Protocatechoylphloroglucinolcarboxylate + carbon monoxide  (cytosol)
   Genes: WP_000639806.1

19. (R)-(+)-Citronellal:NAD+ Oxidoreductase (RCTRNLOR)
   Water + Nicotinamide adenine dinucleotide + (R)-(+)-Citronellal <-> Citronellate + 2 proton + Nicotinamide adenine dinucleotide - reduced  (cytosol)
   Genes: BE38_RS04600 or WP_000799956.1

20. (S)-(-)-Citronellal:NAD+ Oxidoreductase (SCTRNLOR)
   Water + Nicotinamide adenine dinucleotide + (S)-3,7-Dimethyloct-6-enal <-> Citronellate + 2 proton + Nicotinamide adenine dinucleotide - reduced  (cytosol)
   Genes: WP_000799956.1 or BE38_RS04600

21. thiomorpholine-3-carboxylate:NADP+ 5,6-oxidoreductase (TMCOR)
   Nicotinamide adenine dinucleotide phosphate + Thiomorpholine 3-carboxylate <-> 3,4-Dehydrothiomorpholine-3-carboxylate + proton + Nicotinamide adenine dinucleotide phosphate - reduced  (cytosol)
   Genes: BE38_RS18370 or WP_001028088.1

22. thiomorpholine-3-carboxylate:NAD+ 5,6-oxidoreductase (TMRPNCOR)
   Nicotinamide adenine dinucleotide + Thiomorpholine 3-carboxylate <-> 3,4-Dehydrothiomorpholine-3-carboxylate + proton + Nicotinamide adenine dinucleotide - reduced  (cytosol)
   Genes: WP_001028088.1 or BE38_RS18370

23. violaxanthin-neoxanthin isomerase (epoxide-opening) (VXNTHNNI)
   Violaxanthin <-> Neoxanthin  (cytosol)
   Genes: BE38_RS23170 or BE38_RS19520

24. violaxanthin-neoxanthin isomerase (epoxide-opening) (VXTHNNXI)
   9-cis-Neoxanthin <-> 9-cis-Violaxanthin  (cytosol)
   Genes: BE38_RS19520 or BE38_RS23170